One subsystem of bin85.mdl (vicru93/Community-scale-metabolic-modelling-in-AD), a genome-scale metabolic model of an organism or community that the file does not name: 19 reactions and 30 genes.
The model file names no subsystems; reactions are grouped by the subsystem or pathway that their identifiers have in BiGG, VMH, KEGG or MetaCyc, so a group may be only a fragment of its pathway.

1. ATP:L-aspartate 4-phosphotransferase, EC 2.7.2.4
   ATP + L-Aspartate <-> ADP + 4-Phospho-L-aspartate  (cytosol)
   Genes: bin85.fa_assembly.RAST.CDS.1024
   Rhea 23779; KEGG R00480; MetaNetX MNXR96085

2. L-Aspartate-4-semialdehyde:NADP+ oxidoreductase (phosphorylating), EC 1.2.1.11
   NADPH + H+ + 4-Phospho-L-aspartate -> NADP + Phosphate + L-Aspartate4-semialdehyde  (cytosol)
   Genes: bin85.fa_assembly.RAST.CDS.1025_mRNA and bin85.fa_assembly.RAST.CDS.1025
   Rhea 24287; KEGG R02291; MetaNetX MNXR96039

3. L-Homoserine:NAD+ oxidoreductase, EC 1.1.1.3
   NAD + L-Homoserine <-> NADH + H+ + L-Aspartate4-semialdehyde  (cytosol)
   Genes: bin85.fa_assembly.RAST.CDS.1024
   Rhea 15760; KEGG R01773; MetaNetX MNXR100735

4. L-Homoserine:NADP+ oxidoreductase, EC 1.1.1.3
   NADP + L-Homoserine <-> NADPH + H+ + L-Aspartate4-semialdehyde  (cytosol)
   Genes: bin85.fa_assembly.RAST.CDS.1024
   Rhea 15763, 15759; KEGG R01775; MetaNetX MNXR100734

5. ATP:(R)-glycerate 3-phosphotransferase, EC 2.7.1.31
   ATP + Glycerate -> ADP + H+ + 3-Phosphoglycerate  (cytosol)
   Genes: bin85.fa_assembly.RAST.CDS.328 and bin85.fa_assembly.RAST.CDS.328_mRNA
   Rhea 23517, 23519; KEGG R01514; MetaNetX MNXR141891, MNXR100328

6. 3-Phospho-D-glycerate:NAD+ 2-oxidoreductase, EC 1.1.1.95
   NAD + 3-Phosphoglycerate <-> NADH + H+ + 3-Phosphonooxypyruvate  (cytosol)
   Genes: bin85.fa_assembly.RAST.CDS.1297 and bin85.fa_assembly.RAST.CDS.2242 and bin85.fa_assembly.RAST.CDS.2242_mRNA and bin85.fa_assembly.RAST.CDS.1297_mRNA
   Rhea 12644; KEGG R01513; MetaNetX MNXR102527, MNXR132639

7. 3-Phosphoserine:2-oxoglutarate aminotransferase, EC 2.6.1.52
   2-Oxoglutarate + phosphoserine <-> L-Glutamate + 3-Phosphonooxypyruvate  (cytosol)
   Genes: bin85.fa_assembly.RAST.CDS.2243 and bin85.fa_assembly.RAST.CDS.2243_mRNA
   Rhea 14332; KEGG R04173; MetaNetX MNXR103225

8. O-phospho-L-homoserine phosphate-lyase (adding water;L-threonine-forming), EC 4.2.99.2, 4.2.3.1
   H2O + O-Phospho-L-homoserine -> Phosphate + L-Threonine  (cytosol)
   Genes: bin85.fa_assembly.RAST.CDS.1125_mRNA and bin85.fa_assembly.RAST.CDS.1125
   Rhea 10843, 10841; KEGG R01466; MetaNetX MNXR104846

9. L-Threonine:NAD+ oxidoreductase, EC 1.1.1.103
   NAD + L-Threonine <-> NADH + H+ + L-2-Amino-acetoacetate  (cytosol)
   Genes: bin85.fa_assembly.RAST.CDS.908
   Rhea 13162, 13164; KEGG R01465; MetaNetX MNXR103402

10. L-threonine acetaldehyde-lyase (glycine-forming), EC 4.1.2.5
   L-Threonine <-> Glycine + Acetaldehyde  (cytosol)
   Genes: bin85.fa_assembly.RAST.CDS.147 and bin85.fa_assembly.RAST.CDS.147_mRNA
   Rhea 19626, 19628; KEGG R00751; MetaNetX MNXR104833

11. 5,10-Methylenetetrahydrofolate:glycine hydroxymethyltransferase, EC 2.1.2.1
   H2O + Glycine + 5-10-Methylenetetrahydrofolate <-> L-Serine + Tetrahydrofolate  (cytosol)
   Genes: bin85.fa_assembly.RAST.CDS.952 and bin85.fa_assembly.RAST.CDS.952_mRNA
   Rhea 15484; KEGG R00945; MetaNetX MNXR139018, MNXR141852

12. L-serine ammonia-lyase, EC 4.3.1.19, 4.3.1.17
   L-Serine -> NH3 + Pyruvate  (cytosol)
   Genes: bin85.fa_assembly.RAST.CDS.85
   Rhea 19172, 19170; KEGG R00220; MetaNetX MNXR104339

13. S-aminomethyldihydrolipoylprotein:(6S)-tetrahydrofolate aminomethyltransferase (ammonia-forming), EC 2.1.2.10
   Tetrahydrofolate + S-Aminomethyldihydrolipoylprotein -> NH3 + 5-10-Methylenetetrahydrofolate + Dihydrolipolprotein  (cytosol)
   Genes: bin85.fa_assembly.RAST.CDS.1101_mRNA and bin85.fa_assembly.RAST.CDS.148 and bin85.fa_assembly.RAST.CDS.148_mRNA and bin85.fa_assembly.RAST.CDS.1101
   Rhea 16948; KEGG R04125; MetaNetX MNXR142211, MNXR139249

14. glycine:lipoylprotein oxidoreductase (decarboxylating and acceptor-aminomethylating), EC 1.4.4.2
   Glycine + H+ + Lipoylprotein -> CO2 + S-Aminomethyldihydrolipoylprotein  (cytosol)
   Genes: bin85.fa_assembly.RAST.CDS.59_mRNA and bin85.fa_assembly.RAST.CDS.59
   KEGG R03425; MetaNetX MNXR100067

15. L-Allothreonine acetaldehyde-lyase, EC 4.1.2.48, 4.1.2.5, 4.1.2.49
   L-Allothreonine <-> Glycine + Acetaldehyde  (cytosol)
   Genes: bin85.fa_assembly.RAST.CDS.147 and bin85.fa_assembly.RAST.CDS.147_mRNA
   Rhea 26212, 26210; KEGG R06171; MetaNetX MNXR104834

16. Acetyl-CoA:glycine C-acetyltransferase, EC 2.3.1.29
   Acetyl-CoA + Glycine -> CoA + L-2-Amino-acetoacetate  (cytosol)
   Genes: bin85.fa_assembly.RAST.CDS.1565_mRNA and bin85.fa_assembly.RAST.CDS.89 and bin85.fa_assembly.RAST.CDS.89_mRNA and bin85.fa_assembly.RAST.CDS.1565
   Rhea 20739; KEGG R00371; MetaNetX MNXR100313

17. Succinyl-CoA:glycine C-succinyl-transferase(decarboxylating), EC 2.3.1.37
   Glycine + H+ + Succinyl-CoA -> CoA + CO2 + 5-Aminolevulinate  (cytosol)
   Rhea 12922, 12924; KEGG R00830; MetaNetX MNXR95695

18. choline dehydrogenase, EC 1.1.1.1
   NAD + Choline <-> NADH + H+ + Betaine aldehyde  (cytosol)
   Genes: bin85.fa_assembly.RAST.CDS.1919
   Rhea 33052, 33054; KEGG R08557; MetaNetX MNXR96697

19. O-phospho-L-serine phosphohydrolase, EC 3.1.3.3
   H2O + phosphoserine -> Phosphate + L-Serine  (cytosol)
   Rhea 21211, 21209; KEGG R00582; MetaNetX MNXR103260

Subsystem: Glycine, serine and threonine metabolism